iCN718 strain model 980514.3: Biotin metabolism
Organism: Acinetobacter baumannii strain 980514.3
6 reactions and 5 genes.

reaction | equation | compartment | EC | gene rule | PMID
8-amino-7-oxononanoate synthase | L-Alanine + H+ + Pimeloyl-CoA <=> 8-Amino-7-oxononanoate + CO2 + CoA | cytosol | 2.3.1.47 | ABAYE3003 | -
Adenosylmethionine-8-amino-7-oxononanoate transaminase | 8-Amino-7-oxononanoate + S-Adenosyl-L-methionine <=> S-Adenosyl-4-methylthio-2-oxobutanoate + 7,8-Diaminononanoate | cytosol | 2.6.1.62 | ABAYE3004 | -
Dethiobiotin synthase | ATP C10H12N5O13P3 + CO2 + 7,8-Diaminononanoate => ADP C10H12N5O10P2 + Dethiobiotin + 3 H+ + Phosphate | cytosol | 6.3.3.3 | ABAYE3001 | -
Biotin synthase | Dethiobiotin + 2 Sulfur => Biotin + Hydrogen sulfide | cytosol | 2.8.1.6 | ABAYE2129 | -
Biotin acetyl CoA carboxylase ligase | ATP C10H12N5O13P3 + Biotin + H+ => Biotinyl 5 AMP C20H27N7O9PS + Diphosphate | cytosol | 6.2.1.11, 6.3.4.10, 6.3.4.11 | ABAYE3015 | -
BACCL2 | Apo carboxylase + Biotinyl 5 AMP C20H27N7O9PS + Holo carboxylase => AMP C10H12N5O7P | cytosol | - | ABAYE3015 | -